One subsystem of Helicobacter_pylori_26695_GCF_000307795.1 (wupeng1998/PEAR), a genome-scale metabolic model of Helicobacter pylori 26695: 21 reactions and 4 genes.
The model file names no subsystems; reactions are grouped by the subsystem or pathway that their identifiers have in BiGG, VMH, KEGG or MetaCyc, so a group may be only a fragment of its pathway.

1. GABA transport via ABC system  periplasm
   4-Aminobutanoate [periplasm] + ATP [cytosol] + H2O [cytosol] → 4-Aminobutanoate [cytosol] + ADP [cytosol] + H+ [cytosol] + Phosphate [cytosol]
   Genes: WP_000588404.1

2. L Alaninylglutamate  LalaLglu  transport via ABC system  periplasm
   L-alanine-L-glutamate [periplasm] + ATP [cytosol] + H2O [cytosol] → L-alanine-L-glutamate [cytosol] + ADP [cytosol] + H+ [cytosol] + Phosphate [cytosol]
   Genes: WP_000443358.1 or WP_000770472.1 or WP_000947999.1

3. L Alaninylhistidine  Ala His  transport via ABC system  periplasm
   L alaninylhistidine [periplasm] + ATP [cytosol] + H2O [cytosol] → ADP [cytosol] + L alaninylhistidine [cytosol] + H+ [cytosol] + Phosphate [cytosol]
   Genes: WP_000443358.1 or WP_000770472.1 or WP_000947999.1

4. L Alaninyltryptophan  Ala Trp  transport via ABC system  periplasm
   L alaninyltryptophan [periplasm] + ATP [cytosol] + H2O [cytosol] → ADP [cytosol] + L alaninyltryptophan [cytosol] + H+ [cytosol] + Phosphate [cytosol]
   Genes: WP_000443358.1 or WP_000770472.1 or WP_000947999.1

5. Beta alanyl L alanine transport via ABC system  periplasm
   ATP [cytosol] + Beta alanylL alanine [periplasm] + H2O [cytosol] → ADP [cytosol] + Beta alanylL alanine [cytosol] + H+ [cytosol] + Phosphate [cytosol]
   Genes: WP_000443358.1 or WP_000770472.1 or WP_000947999.1

6. Beta alanyl beta alanine transport via ABC system  periplasm
   ATP [cytosol] + Beta alanyl beta alanine [periplasm] + H2O [cytosol] → ADP [cytosol] + Beta alanyl beta alanine [cytosol] + H+ [cytosol] + Phosphate [cytosol]
   Genes: WP_000443358.1 or WP_000770472.1 or WP_000947999.1

7. Beta alanyl L leucine transport via ABC system  periplasm
   ATP [cytosol] + Beta alanylL leucine [periplasm] + H2O [cytosol] → ADP [cytosol] + Beta alanylL leucine [cytosol] + H+ [cytosol] + Phosphate [cytosol]
   Genes: WP_000443358.1 or WP_000770472.1 or WP_000947999.1

8. Beta alanyl L alanine transport via ABC system  periplasm
   ATP [cytosol] + Beta Alaninamide [periplasm] + H2O [cytosol] → ADP [cytosol] + Beta Alaninamide [cytosol] + H+ [cytosol] + Phosphate [cytosol]
   Genes: WP_000443358.1 or WP_000770472.1 or WP_000947999.1

9. Carnosine transport via ABC system  periplasm
   ATP [cytosol] + L-Carnosine [periplasm] + H2O [cytosol] → ADP [cytosol] + L-Carnosine [cytosol] + H+ [cytosol] + Phosphate [cytosol]
   Genes: WP_000443358.1 or WP_000770472.1 or WP_000947999.1

10. L Glycinylglutamine  Gly Gln  transport via ABC system  periplasm
   ATP [cytosol] + L glycinylglutamine [periplasm] + H2O [cytosol] → ADP [cytosol] + L glycinylglutamine [cytosol] + H+ [cytosol] + Phosphate [cytosol]
   Genes: WP_000443358.1 or WP_000770472.1 or WP_000947999.1

11. L Glycinilglycine  Gly Gly  transport via ABC system  periplasm
   ATP [cytosol] + Glycylglycine [periplasm] + H2O [cytosol] → ADP [cytosol] + Glycylglycine [cytosol] + H+ [cytosol] + Phosphate [cytosol]
   Genes: WP_000443358.1 or WP_000770472.1 or WP_000947999.1

12. L Glycinilphenylalanin  Gly Phe  transport via ABC system  periplasm
   ATP [cytosol] + Glycylphenylalanine [periplasm] + H2O [cytosol] → ADP [cytosol] + Glycylphenylalanine [cytosol] + H+ [cytosol] + Phosphate [cytosol]
   Genes: WP_000443358.1 or WP_000770472.1 or WP_000947999.1

13. L Glycinylserine  Gly Ser  transport via ABC system  periplasm
   ATP [cytosol] + L glycinylserine [periplasm] + H2O [cytosol] → ADP [cytosol] + L glycinylserine [cytosol] + H+ [cytosol] + Phosphate [cytosol]
   Genes: WP_000443358.1 or WP_000770472.1 or WP_000947999.1

14. L Histidinylglycine  His Gly  transport via ABC system  periplasm
   ATP [cytosol] + H2O [cytosol] + L histidinylglycine [periplasm] → ADP [cytosol] + H+ [cytosol] + L histidinylglycine [cytosol] + Phosphate [cytosol]
   Genes: WP_000443358.1 or WP_000770472.1 or WP_000947999.1

15. L Histidinylhistidine  His His  transport via ABC system  periplasm
   ATP [cytosol] + H2O [cytosol] + L histidinylhistidine [periplasm] → ADP [cytosol] + H+ [cytosol] + L histidinylhistidine [cytosol] + Phosphate [cytosol]
   Genes: WP_000443358.1 or WP_000770472.1 or WP_000947999.1

16. L leucylleucine  leuleu  transport via ABC system  periplasm
   ATP [cytosol] + H2O [cytosol] + Leucylleucine [periplasm] → ADP [cytosol] + H+ [cytosol] + Leucylleucine [cytosol] + Phosphate [cytosol]
   Genes: WP_000443358.1 or WP_000770472.1 or WP_000947999.1

17. L Alaninylleucine  Ala Leu  transport via ABC system  periplasm
   L alaninylleucine [periplasm] + ATP [cytosol] + H2O [cytosol] → ADP [cytosol] + L alaninylleucine [cytosol] + H+ [cytosol] + Phosphate [cytosol]
   Genes: WP_000443358.1 or WP_000770472.1 or WP_000947999.1

18. L Alaninylthreonine  Ala thr  transport via ABC system  periplasm
   L alaninylthreonine [periplasm] + ATP [cytosol] + H2O [cytosol] → ADP [cytosol] + L alaninylthreonine [cytosol] + H+ [cytosol] + Phosphate [cytosol]
   Genes: WP_000443358.1 or WP_000770472.1 or WP_000947999.1

19. Beta alanyl L glycine transport via ABC system  periplasm
   ATP [cytosol] + Beta alanylL glycine [periplasm] + H2O [cytosol] → ADP [cytosol] + Beta alanylL glycine [cytosol] + H+ [cytosol] + Phosphate [cytosol]
   Genes: WP_000443358.1 or WP_000770472.1 or WP_000947999.1

20. L Glycinylglutamate  Gly Glu  transport via ABC system  periplasm
   ATP [cytosol] + L glycinylglutamate [periplasm] + H2O [cytosol] → ADP [cytosol] + L glycinylglutamate [cytosol] + H+ [cytosol] + Phosphate [cytosol]
   Genes: WP_000443358.1 or WP_000770472.1 or WP_000947999.1

21. L Glycinylmethionine  Gly Met  transport via ABC system  periplasm
   ATP [cytosol] + L Glycinylmethionine [periplasm] + H2O [cytosol] → ADP [cytosol] + L Glycinylmethionine [cytosol] + H+ [cytosol] + Phosphate [cytosol]
   Genes: WP_000443358.1 or WP_000770472.1 or WP_000947999.1

Subsystem: Transport, ABC system